One subsystem of AGORA 1.03 Bacteroides thetaiotaomicron VPI-5482, a genome-scale metabolic model of Bacteroides thetaiotaomicron VPI-5482: 110 reactions and 22 genes.

- 1-acyl-sn-glycerol 3-phosphate(2-) + Dodecanoyl-ACP (n-C12:0ACP) -> acyl carrier protein + 1,2-didodecanoyl-sn-glycerol 3-phosphate in the cytosol. 1-tetradecanoyl-sn-glycerol 3-phosphate O-acyltransferase (n-C12:0) (EC 2.3.1.51), encoded by 6666666.58896.peg.259 or 6666666.58896.peg.4755.
- 2-methylbutanoyl-CoA(4-) + acyl carrier protein <-> 2-methylbutanoyl-ACP,2-methylbutyryl-ACP + CoA in the cytosol. 2-methylbutanoyl-CoA[acyl-carrier-protein] transferase, encoded by 6666666.58896.peg.833.
- 14-methyl-hexa-decanoyl-ACP + CoA <-> acyl carrier protein + fa12coa,Anteiso-C17:0 CoA Anteisoheptadecanoyl-CoA in the cytosol. 14-methyl-hexa-decanoyl-ACP[acyl-carrier-protein] transferase, encoded by 6666666.58896.peg.833.
- 12-methyl-tetra-decanoyl-ACP + CoA <-> acyl carrier protein + fa4coa,Anteiso-C15:0 CoA Anteisopentadecanoyl-CoA in the cytosol. 12-methyl-tetra-decanoyl-ACP[acyl-carrier-protein] transferase, encoded by 6666666.58896.peg.833.
- acyl carrier protein + isobutyryl-CoA(4-) <-> 2-methylpropionyl-ACP,isobutyryl-ACP + CoA in the cytosol. 2-methylpropionyl-CoA[acyl-carrier-protein] transferase, encoded by 6666666.58896.peg.833.
- 14-methyl-pentadecanoyl-ACP + CoA <-> acyl carrier protein + fa6coa,Iso-C16:0 CoA Isohexadecanoyl-CoA in the cytosol. 14-methyl-pentadecanoyl-ACP[acyl-carrier-protein] transferase, encoded by 6666666.58896.peg.833.
- 15-methyl-hexa-decanoyl-ACP + CoA <-> acyl carrier protein + fa11coa, Iso-C17:0 CoA Isoheptadecanoyl-CoA in the cytosol. 15-methyl-hexa-decanoyl-ACP[acyl-carrier-protein] transferase, encoded by 6666666.58896.peg.833.
- 13-methyl-tetra-decanoyl-ACP + CoA <-> acyl carrier protein + fa3coa,Iso-C15:0 CoA Isopentadecanoyl-CoA in the cytosol. 13-methyl-tetra-decanoyl-ACP[acyl-carrier-protein] transferase, encoded by 6666666.58896.peg.833.
- 12-methyl-tridecanoyl-ACP + CoA <-> acyl carrier protein + fa1coa,Iso-C14:0 CoA Isotetradecanoyl-CoA in the cytosol. 12-methyl-tridecanoyl-ACP[acyl-carrier-protein] transferase, encoded by 6666666.58896.peg.833.
- acyl carrier protein + Isovaleryl-CoA <-> 3-methylbutanoyl-ACP,isovaleryl-ACP + CoA in the cytosol. 3-methylbutanoyl-CoA[acyl-carrier-protein] transferase, encoded by 6666666.58896.peg.833.
- CoA + Palmitoyl-ACP (n-C16:0ACP) <-> acyl carrier protein + Palmitoyl-CoA (n-C16:0CoA) in the cytosol. hexadecanoyl-ACP[acyl-carrier-protein] transferase, encoded by 6666666.58896.peg.833.
- CoA + Octadecanoyl-ACP (n-C18:0ACP) <-> acyl carrier protein + Stearoyl-CoA (n-C18:0CoA) in the cytosol. stearyl-ACP[acyl-carrier-protein] transferase, encoded by 6666666.58896.peg.833.
- CoA + Myristoyl-ACP (n-C14:0ACP) <-> acyl carrier protein + Tetradecanoyl-CoA (n-C14:0CoA) in the cytosol. tetradecanoyl-ACP[acyl-carrier-protein] transferase, encoded by 6666666.58896.peg.833.
- 1-tetradecanoyl-sn-glycerol 3-phosphate + Tetradecanoyl-CoA (n-C14:0CoA) -> CoA + 1,2-ditetradecanoyl-sn-glycerol 3-phosphate in the cytosol. myristoyl-1-acylglycerol-3-phosphate O-acyltransferase, encoded by 6666666.58896.peg.259 or 6666666.58896.peg.4755.
- CTP + H+ + 1,2-ditetradecanoyl-sn-glycerol 3-phosphate -> CDP-1,2-ditetradecanoylglycerol + Diphosphate in the cytosol. CDP-diacylglycerol synthetase (n-C14:0) (EC 2.7.7.41), encoded by 6666666.58896.peg.4756 or 6666666.58896.peg.4267.
- CDP-1,2-ditetradecanoylglycerol + Glycerol 3-phosphate -> CMP + H+ + Phosphatidylglycerophosphate (ditetradecanoyl, n-C14:0) in the cytosol. Phosphatidylglycerol synthase (n-C14:0), encoded by 6666666.58896.peg.4757 or 6666666.58896.peg.1623.
- H2O + Phosphatidylglycerophosphate (ditetradecanoyl, n-C14:0) -> Phosphatidylglycerol (ditetradecanoyl, n-C14:0) + phosphate in the cytosol. phosphatidylglycerol phosphate phosphatase (n-C14:0), encoded by 6666666.58896.peg.1625.
- 2 Phosphatidylglycerol (ditetradecanoyl, n-C14:0) <-> cardiolipin (tetratetradecanoyl, n-C14:0) + Glycerol in the cytosol. myristoyl-cardiolipin synthase, encoded by 6666666.58896.peg.2198 or 6666666.58896.peg.2548 or 6666666.58896.peg.4237.
- 2 Phosphatidylglycerol (dihexadecanoyl, n-C16:0) <-> cardiolipin (tetrahexadecanoyl, n-C16:0) + Glycerol in the cytosol. palmitoyl-cardiolipin synthase, encoded by 6666666.58896.peg.2198 or 6666666.58896.peg.2548 or 6666666.58896.peg.4237.
- 2 Phosphatidylglycerol (dioctadecanoyl, n-C18:0) <-> cardiolipin (tetraoctadecanoyl, n-C18:0) + Glycerol in the cytosol. stearoyl-cardiolipin synthase, encoded by 6666666.58896.peg.2198 or 6666666.58896.peg.2548 or 6666666.58896.peg.4237.
- 2 Phosphatidylglycerol (12-methyl-tetradecanoyl, anteiso-C15) <-> cardiolipin (12-methyl-tetradecanoyl, anteiso-C15) + Glycerol in the cytosol. anteisopentadecanoyl-cardiolipin synthase, encoded by 6666666.58896.peg.2198 or 6666666.58896.peg.2548 or 6666666.58896.peg.4237.
- 2 Phosphatidylglycerol (14-methyl-hexadecanoyl, anteiso-C17) <-> cardiolipin (14-methyl-hexadecanoyl, anteiso-C17) + Glycerol in the cytosol. anteisoheptadecanoyl-cardiolipin synthase, encoded by 6666666.58896.peg.2198 or 6666666.58896.peg.2548 or 6666666.58896.peg.4237.
- 2 Phosphatidylglycerol (12-methyltridecanoyl, iso-C14) <-> cardiolipin (12-methyl-tridecanoyl, iso-C14) + Glycerol in the cytosol. isotetradecanoyl-cardiolipin synthase, encoded by 6666666.58896.peg.2198 or 6666666.58896.peg.2548 or 6666666.58896.peg.4237.
- 2 Phosphatidylglycerol (13-methyltetradecanoyl, iso-C15) <-> cardiolipin (13-methyl-tetradecanoyl, iso-C15) + Glycerol in the cytosol. isopentadecanoyl-cardiolipin synthase, encoded by 6666666.58896.peg.2198 or 6666666.58896.peg.2548 or 6666666.58896.peg.4237.
- 2 Phosphatidylglycerol (14-methylpentadecanoyl, iso-C16) <-> cardiolipin (14-methyl-pentadecanoyl, iso-C16) + Glycerol in the cytosol. isohexadecanoyl-cardiolipin synthase, encoded by 6666666.58896.peg.2198 or 6666666.58896.peg.2548 or 6666666.58896.peg.4237.
- 2 Phosphatidylglycerol (15-methyl-hexadecanoyl, iso-C17) <-> cardiolipin (15-methyl-hexadecanoyl, iso-C17) + Glycerol in the cytosol. isoheptadecanoyl-cardiolipin synthase, encoded by 6666666.58896.peg.2198 or 6666666.58896.peg.2548 or 6666666.58896.peg.4237.
- CDP-1,2-ditetradecanoylglycerol + L-serine -> CMP + H+ + phosphatidylserine (ditetradecanoyl, n-C14:0) in the cytosol. Phosphatidylserine syntase (n-C14:0), encoded by 6666666.58896.peg.2396.
- H+ + phosphatidylserine (ditetradecanoyl, n-C14:0) -> CO2 + phosphatidylethanolamine (ditetradecanoyl, n-C14:0) in the cytosol. Phosphatidylserine decarboxylase (n-C14:0), encoded by 6666666.58896.peg.2395.
- 1-octadecanoyl-sn-glycerol 3-phosphate + Stearoyl-CoA (n-C18:0CoA) -> CoA + 1,2-dioctadecanoyl-sn-glycerol 3-phosphate in the cytosol. stearoyl-1-acylglycerol-3-phosphate O-acyltransferase, encoded by 6666666.58896.peg.259 or 6666666.58896.peg.4755.
- CTP + H+ + 1,2-dioctadecanoyl-sn-glycerol 3-phosphate -> CDP-1,2-dioctadecanoylglycerol + Diphosphate in the cytosol. CDP-diacylglycerol synthetase (n-C18:0) (EC 2.7.7.41), encoded by 6666666.58896.peg.4756 or 6666666.58896.peg.4267.
- CDP-1,2-dioctadecanoylglycerol + Glycerol 3-phosphate -> CMP + H+ + Phosphatidylglycerophosphate (dioctadecanoyl, n-C18:0) in the cytosol. Phosphatidylglycerol synthase (n-C18:0) (EC 2.7.8.5), encoded by 6666666.58896.peg.4757 or 6666666.58896.peg.1623.
- H2O + Phosphatidylglycerophosphate (dioctadecanoyl, n-C18:0) -> Phosphatidylglycerol (dioctadecanoyl, n-C18:0) + phosphate in the cytosol. phosphatidylglycerol phosphate phosphatase (n-C18:0) (EC 3.1.3.27), encoded by 6666666.58896.peg.1625.
- CDP-1,2-dioctadecanoylglycerol + L-serine -> CMP + H+ + phosphatidylserine (dioctadecanoyl, n-C18:0) in the cytosol. Phosphatidylserine syntase (n-C18:0) (EC 2.7.8.8), encoded by 6666666.58896.peg.2396.
- H+ + phosphatidylserine (dioctadecanoyl, n-C18:0) -> CO2 + phosphatidylethanolamine (dioctadecanoyl, n-C18:0) in the cytosol. Phosphatidylserine decarboxylase (n-C18:0) (EC 4.1.1.65), encoded by 6666666.58896.peg.2395.
- 1-hexadecanoyl-sn-glycerol 3-phosphate + Palmitoyl-CoA (n-C16:0CoA) -> CoA + 1,2-dihexadecanoyl-sn-glycerol 3-phosphate in the cytosol. palmitoyl-1-acylglycerol-3-phosphate O-acyltransferase, encoded by 6666666.58896.peg.259 or 6666666.58896.peg.4755.
- CTP + H+ + 1,2-dihexadecanoyl-sn-glycerol 3-phosphate -> CDP-1,2-dihexadecanoylglycerol + Diphosphate in the cytosol. CDP-diacylglycerol synthetase (n-C16:0) (EC 2.7.7.41), encoded by 6666666.58896.peg.4756 or 6666666.58896.peg.4267.
- CDP-1,2-dihexadecanoylglycerol + Glycerol 3-phosphate -> CMP + H+ + Phosphatidylglycerophosphate (dihexadecanoyl, n-C16:0) in the cytosol. Phosphatidylglycerol synthase (n-C16:0) (EC 2.7.8.5), encoded by 6666666.58896.peg.4757 or 6666666.58896.peg.1623.
- H2O + Phosphatidylglycerophosphate (dihexadecanoyl, n-C16:0) -> Phosphatidylglycerol (dihexadecanoyl, n-C16:0) + phosphate in the cytosol. phosphatidylglycerol phosphate phosphatase (n-C16:0) (EC 3.1.3.27), encoded by 6666666.58896.peg.1625.
- CDP-1,2-dihexadecanoylglycerol + L-serine -> CMP + H+ + phosphatidylserine (dihexadecanoyl, n-C16:0) in the cytosol. Phosphatidylserine syntase (n-C16:0) (EC 2.7.8.8), encoded by 6666666.58896.peg.2396.
- H+ + phosphatidylserine (dihexadecanoyl, n-C16:0) -> CO2 + phosphatidylethanolamine (dihexadecanoyl, n-C16:0) in the cytosol. Phosphatidylserine decarboxylase (n-C16:0) (EC 4.1.1.65), encoded by 6666666.58896.peg.2395.
- 1-isotetradecanoyl-sn-glycerol 3-phosphate (12-methyl-tridecanoyl, iso-C14) + fa1coa,Iso-C14:0 CoA Isotetradecanoyl-CoA -> CoA + H+ + 1,2-diisotetradecanoyl-sn-glycerol 3-phosphate (12-methyl-tridecanoyl, iso-C14) in the cytosol. isotetradecanoyl-1-acylglycerol-3-phosphate O-acyltransferase, encoded by 6666666.58896.peg.259 or 6666666.58896.peg.4755.
- CTP + H+ + 1,2-diisotetradecanoyl-sn-glycerol 3-phosphate (12-methyl-tridecanoyl, iso-C14) -> CDP-1,2-diisotetradecanoylglycerol (12-methyl-tridecanoyl, iso-C14) + Diphosphate in the cytosol. isotetradecanoyl-phosphatidate cytidylyltransferase, encoded by 6666666.58896.peg.4756 or 6666666.58896.peg.4267.
- CDP-1,2-diisotetradecanoylglycerol (12-methyl-tridecanoyl, iso-C14) + Glycerol 3-phosphate -> CMP + H+ + Phosphatidylglycerophosphate (12-methyltridecanoyl, iso-C14) in the cytosol. isotetradecanoyl-CDPdiacylglycerolsn-glycerol-3-phosphate 3-phosphatidyltransferase, encoded by 6666666.58896.peg.4757 or 6666666.58896.peg.1623.
- H2O + Phosphatidylglycerophosphate (12-methyltridecanoyl, iso-C14) -> Phosphatidylglycerol (12-methyltridecanoyl, iso-C14) + phosphate in the cytosol. isotetradecanoyl-Phosphatidylglycerophosphate phosphohydrolase, encoded by 6666666.58896.peg.1625.
- CDP-1,2-diisotetradecanoylglycerol (12-methyl-tridecanoyl, iso-C14) + L-serine -> CMP + H+ + Phosphatidylserine (12-methyl-tridecanoyl, iso-C14) in the cytosol. isotetradecanoyl-CDPdiacylglycerol-serine O-phosphatidyltransferase, encoded by 6666666.58896.peg.2396.
- H+ + Phosphatidylserine (12-methyl-tridecanoyl, iso-C14) -> CO2 + Phosphatidylethanolamine (12-methyl-tridecanoyl, iso-C14) in the cytosol. isotetradecanoyl-phosphatidylserine decarboxylase, encoded by 6666666.58896.peg.2395.
- 1-isopentadecanoyl-sn-glycerol 3-phosphate (13-methyl-tetradecanoyl, iso-C15) + fa3coa,Iso-C15:0 CoA Isopentadecanoyl-CoA -> CoA + H+ + 1,2-diisopentadecanoyl-sn-glycerol 3-phosphate (13-methyl-tetradecanoyl, iso-C15) in the cytosol. isopentadecanoyl-1-acylglycerol-3-phosphate O-acyltransferase, encoded by 6666666.58896.peg.259 or 6666666.58896.peg.4755.
- CTP + H+ + 1,2-diisopentadecanoyl-sn-glycerol 3-phosphate (13-methyl-tetradecanoyl, iso-C15) -> CDP-1,2-diisopentadecanoylglycerol (13-methyl-tetradecanoyl, iso-C15) + Diphosphate in the cytosol. isopentadecanoyl-phosphatidate cytidylyltransferase, encoded by 6666666.58896.peg.4756 or 6666666.58896.peg.4267.
- CDP-1,2-diisopentadecanoylglycerol (13-methyl-tetradecanoyl, iso-C15) + Glycerol 3-phosphate -> CMP + H+ + Phosphatidylglycerophosphate (13-methyltetradecanoyl, iso-C15) in the cytosol. isopentadecanoyl-CDPdiacylglycerolsn-glycerol-3-phosphate 3-phosphatidyltransferase, encoded by 6666666.58896.peg.4757 or 6666666.58896.peg.1623.
- H2O + Phosphatidylglycerophosphate (13-methyltetradecanoyl, iso-C15) -> Phosphatidylglycerol (13-methyltetradecanoyl, iso-C15) + phosphate in the cytosol. isopentadecanoyl-Phosphatidylglycerophosphate phosphohydrolase, encoded by 6666666.58896.peg.1625.
- CDP-1,2-diisopentadecanoylglycerol (13-methyl-tetradecanoyl, iso-C15) + L-serine -> CMP + H+ + Phosphatidylserine (13-methyl-tetradecanoyl, iso-C15) in the cytosol. isopentadecanoyl-CDPdiacylglycerol-serine O-phosphatidyltransferase, encoded by 6666666.58896.peg.2396.
- H+ + Phosphatidylserine (13-methyl-tetradecanoyl, iso-C15) -> CO2 + Phosphatidylethanolamine (13-methyl-tetradecanoyl, iso-C15) in the cytosol. isopentadecanoyl-phosphatidylserine decarboxylase, encoded by 6666666.58896.peg.2395.
- 1-isoheptadecanoyl-sn-glycerol 3-phosphate (15-methyl-hexadecanoyl, iso-C17) + fa11coa, Iso-C17:0 CoA Isoheptadecanoyl-CoA -> CoA + 1,2-diisoheptadecanoyl-sn-glycerol 3-phosphate (15-methyl-hexadecanoyl, iso-C17) in the cytosol. isoheptadecanoyl-1-acylglycerol-3-phosphate O-acyltransferase, encoded by 6666666.58896.peg.259 or 6666666.58896.peg.4755.
- CTP + H+ + 1,2-diisoheptadecanoyl-sn-glycerol 3-phosphate (15-methyl-hexadecanoyl, iso-C17) -> CDP-1,2-diisoheptadecanoylglycerol (15-methyl-hexadecanoyl, iso-C17) + Diphosphate in the cytosol. isoheptadecanoyl-phosphatidate cytidylyltransferase, encoded by 6666666.58896.peg.4756 or 6666666.58896.peg.4267.
- CDP-1,2-diisoheptadecanoylglycerol (15-methyl-hexadecanoyl, iso-C17) + Glycerol 3-phosphate -> CMP + H+ + Phosphatidylglycerophosphate (15-methyl-hexadecanoyl, iso-C17) in the cytosol. isoheptadecanoyl-CDPdiacylglycerolsn-glycerol-3-phosphate 3-phosphatidyltransferase, encoded by 6666666.58896.peg.4757 or 6666666.58896.peg.1623.
- H2O + Phosphatidylglycerophosphate (15-methyl-hexadecanoyl, iso-C17) -> Phosphatidylglycerol (15-methyl-hexadecanoyl, iso-C17) + phosphate in the cytosol. isoheptadecanoyl-Phosphatidylglycerophosphate phosphohydrolase, encoded by 6666666.58896.peg.1625.
- CDP-1,2-diisoheptadecanoylglycerol (15-methyl-hexadecanoyl, iso-C17) + L-serine -> CMP + H+ + Phosphatidylserine (15-methyl-hexadecanoyl, iso-C17) in the cytosol. isoheptadecanoyl-CDPdiacylglycerol-serine O-phosphatidyltransferase, encoded by 6666666.58896.peg.2396.
- H+ + Phosphatidylserine (15-methyl-hexadecanoyl, iso-C17) -> CO2 + Phosphatidylethanolamine (15-methyl-hexadecanoyl, iso-C17) in the cytosol. isoheptadecanoyl-phosphatidylserine decarboxylase, encoded by 6666666.58896.peg.2395.
- Glycerol 3-phosphate + fa11coa, Iso-C17:0 CoA Isoheptadecanoyl-CoA -> 1-isoheptadecanoyl-sn-glycerol 3-phosphate (15-methyl-hexadecanoyl, iso-C17) + CoA in the cytosol. isoheptadecanoyl-glycerol-3-phosphate O-acyltransferase, no gene assigned.
- 1-isohexadecanoyl-sn-glycerol 3-phosphate (14-methyl-pentadecanoyl, iso-C16) + fa6coa,Iso-C16:0 CoA Isohexadecanoyl-CoA -> CoA + H+ + 1,2-diisohexadecanoyl-sn-glycerol 3-phosphate (14-methyl-pentadecanoyl, iso-C16) in the cytosol. isohexadecanoyl-1-acylglycerol-3-phosphate O-acyltransferase, encoded by 6666666.58896.peg.259 or 6666666.58896.peg.4755.
- CTP + H+ + 1,2-diisohexadecanoyl-sn-glycerol 3-phosphate (14-methyl-pentadecanoyl, iso-C16) -> CDP-1,2-diisohexadecanoylglycerol (14-methyl-pentadecanoyl, iso-C16) + Diphosphate in the cytosol. isohexadecanoyl-phosphatidate cytidylyltransferase, encoded by 6666666.58896.peg.4756 or 6666666.58896.peg.4267.
- CDP-1,2-diisohexadecanoylglycerol (14-methyl-pentadecanoyl, iso-C16) + Glycerol 3-phosphate -> CMP + H+ + Phosphatidylglycerophosphate (14-methylpentadecanoyl, iso-C16) in the cytosol. isohexadecanoyl-CDPdiacylglycerolsn-glycerol-3-phosphate 3-phosphatidyltransferase, encoded by 6666666.58896.peg.4757 or 6666666.58896.peg.1623.
- H2O + Phosphatidylglycerophosphate (14-methylpentadecanoyl, iso-C16) -> Phosphatidylglycerol (14-methylpentadecanoyl, iso-C16) + phosphate in the cytosol. isohexadecanoyl-Phosphatidylglycerophosphate phosphohydrolase, encoded by 6666666.58896.peg.1625.
- CDP-1,2-diisohexadecanoylglycerol (14-methyl-pentadecanoyl, iso-C16) + L-serine -> CMP + H+ + Phosphatidylserine (14-methyl-pentadecanoyl, iso-C16) in the cytosol. isohexadecanoyl-CDPdiacylglycerol-serine O-phosphatidyltransferase, encoded by 6666666.58896.peg.2396.
- H+ + Phosphatidylserine (14-methyl-pentadecanoyl, iso-C16) -> CO2 + Phosphatidylethanolamine (14-methyl-pentadecanoyl, iso-C16) in the cytosol. isohexadecanoyl-phosphatidylserine decarboxylase, encoded by 6666666.58896.peg.2395.
- 1-anteisopentadecanoyl-sn-glycerol 3-phosphate (12-methyl-tetradecanoyl, anteiso-C15) + fa4coa,Anteiso-C15:0 CoA Anteisopentadecanoyl-CoA -> CoA + H+ + 1,2-dianteisopentadecanoyl-sn-glycerol 3-phosphate (12-methyl-tetradecanoyl, anteiso-C15) in the cytosol. anteisopentadecanoyl-1-acylglycerol-3-phosphate O-acyltransferase, encoded by 6666666.58896.peg.259 or 6666666.58896.peg.4755.
- CTP + H+ + 1,2-dianteisopentadecanoyl-sn-glycerol 3-phosphate (12-methyl-tetradecanoyl, anteiso-C15) -> CDP-1,2-dianteisopentadecanoylglycerol (12-methyl-tetradecanoyl, anteiso-C15) + Diphosphate in the cytosol. anteisopentadecanoyl-phosphatidate cytidylyltransferase, encoded by 6666666.58896.peg.4756 or 6666666.58896.peg.4267.
- CDP-1,2-dianteisopentadecanoylglycerol (12-methyl-tetradecanoyl, anteiso-C15) + Glycerol 3-phosphate -> CMP + H+ + Phosphatidylglycerophosphate (12-methyl-tetradecanoyl, anteiso-C15) in the cytosol. anteisopentadecanoyl-CDPdiacylglycerolsn-glycerol-3-phosphate 3-phosphatidyltransferase, encoded by 6666666.58896.peg.4757 or 6666666.58896.peg.1623.
- H2O + Phosphatidylglycerophosphate (12-methyl-tetradecanoyl, anteiso-C15) -> Phosphatidylglycerol (12-methyl-tetradecanoyl, anteiso-C15) + phosphate in the cytosol. anteisopentadecanoyl-Phosphatidylglycerophosphate phosphohydrolase, encoded by 6666666.58896.peg.1625.
- CDP-1,2-dianteisopentadecanoylglycerol (12-methyl-tetradecanoyl, anteiso-C15) + L-serine -> CMP + H+ + Phosphatidylserine (12-methyl-tetradecanoyl, anteiso-C15) in the cytosol. anteisopentadecanoyl-CDPdiacylglycerol-serine O-phosphatidyltransferase, encoded by 6666666.58896.peg.2396.
- H+ + Phosphatidylserine (12-methyl-tetradecanoyl, anteiso-C15) -> CO2 + Phosphatidylethanolamine (12-methyl-tetradecanoyl, anteiso-C15) in the cytosol. anteisopentadecanoyl-phosphatidylserine decarboxylase, encoded by 6666666.58896.peg.2395.
- 1-anteisoheptadecanoyl-sn-glycerol 3-phosphate (14-methyl-hexadecanoyl, anteiso-C17) + fa12coa,Anteiso-C17:0 CoA Anteisoheptadecanoyl-CoA -> CoA + 1,2-dianteisoheptadecanoyl-sn-glycerol 3-phosphate (14-methyl-hexadecanoyl, anteiso-C17) in the cytosol. anteisoheptadecanoyl-1-acylglycerol-3-phosphate O-acyltransferase, encoded by 6666666.58896.peg.259 or 6666666.58896.peg.4755.
- CTP + H+ + 1,2-dianteisoheptadecanoyl-sn-glycerol 3-phosphate (14-methyl-hexadecanoyl, anteiso-C17) -> CDP-1,2-dianteisoheptadecanoylglycerol (14-methyl-hexadecanoyl, anteiso-C17) + Diphosphate in the cytosol. anteisoheptadecanoyl-phosphatidate cytidylyltransferase, encoded by 6666666.58896.peg.4756 or 6666666.58896.peg.4267.
- CDP-1,2-dianteisoheptadecanoylglycerol (14-methyl-hexadecanoyl, anteiso-C17) + Glycerol 3-phosphate -> CMP + H+ + Phosphatidylglycerophosphate (14-methyl-hexadecanoyl, anteiso-C17) in the cytosol. anteisoheptadecanoyl-CDPdiacylglycerolsn-glycerol-3-phosphate 3-phosphatidyltransferase, encoded by 6666666.58896.peg.4757 or 6666666.58896.peg.1623.
- H2O + Phosphatidylglycerophosphate (14-methyl-hexadecanoyl, anteiso-C17) -> Phosphatidylglycerol (14-methyl-hexadecanoyl, anteiso-C17) + phosphate in the cytosol. anteisoheptadecanoyl-Phosphatidylglycerophosphate phosphohydrolase, encoded by 6666666.58896.peg.1625.
- CDP-1,2-dianteisoheptadecanoylglycerol (14-methyl-hexadecanoyl, anteiso-C17) + L-serine -> CMP + H+ + Phosphatidylserine (14-methyl-hexadecanoyl, anteiso-C17) in the cytosol. anteisoheptadecanoyl-CDPdiacylglycerol-serine O-phosphatidyltransferase, encoded by 6666666.58896.peg.2396.
- H+ + Phosphatidylserine (14-methyl-hexadecanoyl, anteiso-C17) -> CO2 + Phosphatidylethanolamine (14-methyl-hexadecanoyl, anteiso-C17) in the cytosol. anteisoheptadecanoyl-phosphatidylserine decarboxylase, encoded by 6666666.58896.peg.2395.
- fa12coa,Anteiso-C17:0 CoA Anteisoheptadecanoyl-CoA + Glycerol 3-phosphate -> 1-anteisoheptadecanoyl-sn-glycerol 3-phosphate (14-methyl-hexadecanoyl, anteiso-C17) + CoA in the cytosol. anteisoheptadecanoyl-glycerol-3-phosphate O-acyltransferase, no gene assigned.
- CTP + H+ + 1,2-didodecanoyl-sn-glycerol 3-phosphate -> CDP-1,2-didodecanoylglycerol + Diphosphate in the cytosol. CDP-diacylglycerol synthetase (n-C12:0) (EC 2.7.7.41), encoded by 6666666.58896.peg.4756 or 6666666.58896.peg.4267.
- CDP-1,2-didodecanoylglycerol + Glycerol 3-phosphate -> CMP + H+ + Phosphatidylglycerophosphate (didodecanoyl, n-C12:0) in the cytosol. Phosphatidylglycerol synthase (n-C12:0) (EC 2.7.8.5), encoded by 6666666.58896.peg.4757 or 6666666.58896.peg.1623.
- H2O + Phosphatidylglycerophosphate (didodecanoyl, n-C12:0) -> Phosphatidylglycerol (didodecanoyl, n-C12:0) + phosphate in the cytosol. phosphatidylglycerol phosphate phosphatase (n-C14:0) (EC 3.1.3.27), encoded by 6666666.58896.peg.1625.
- CDP-1,2-didodecanoylglycerol + L-serine -> CMP + H+ + phosphatidylserine (didodecanoyl, n-C12:0) in the cytosol. Phosphatidylserine syntase (n-C12:0) (EC 2.7.8.8), encoded by 6666666.58896.peg.2396.
- H+ + phosphatidylserine (didodecanoyl, n-C12:0) -> CO2 + phosphatidylethanolamine (didodecanoyl, n-C12:0) in the cytosol. Phosphatidylserine decarboxylase (n-C12:0) (EC 4.1.1.65), encoded by 6666666.58896.peg.2395.
- 1-tetradecanoyl-sn-glycerol 3-phosphate + Myristoyl-ACP (n-C14:0ACP) -> acyl carrier protein + 1,2-ditetradecanoyl-sn-glycerol 3-phosphate in the cytosol. 1-tetradecanoyl-sn-glycerol 3-phosphate O-acyltransferase (n-C14:0) (EC 2.3.1.51), encoded by 6666666.58896.peg.259 or 6666666.58896.peg.4755.
- 1-tetradec-7-enoyl-sn-glycerol 3-phosphate + cis-tetradec-7-enoyl-[acyl-carrier protein] (n-C14:1) -> acyl carrier protein + 1,2-ditetradec-7-enoyl-sn-glycerol 3-phosphate in the cytosol. 1-tetradec-7-enoyl-sn-glycerol 3-phosphate O-acyltransferase (n-C14:1) (EC 2.3.1.51), encoded by 6666666.58896.peg.259 or 6666666.58896.peg.4755.
- CTP + H+ + 1,2-ditetradec-7-enoyl-sn-glycerol 3-phosphate -> CDP-1,2-ditetradec-7-enoylglycerol + Diphosphate in the cytosol. CDP-diacylglycerol synthetase (n-C14:1) (EC 2.7.7.41), encoded by 6666666.58896.peg.4756 or 6666666.58896.peg.4267.
- CDP-1,2-ditetradec-7-enoylglycerol + Glycerol 3-phosphate -> CMP + H+ + Phosphatidylglycerophosphate (ditetradec-7-enoyl, n-C14:1) in the cytosol. Phosphatidylglycerol synthase (n-C14:1), encoded by 6666666.58896.peg.4757 or 6666666.58896.peg.1623.
- H2O + Phosphatidylglycerophosphate (ditetradec-7-enoyl, n-C14:1) -> Phosphatidylglycerol (ditetradec-7-enoyl, n-C14:1) + phosphate in the cytosol. phosphatidylglycerol phosphate phosphatase (n-C14:1), encoded by 6666666.58896.peg.1625.
- CDP-1,2-ditetradec-7-enoylglycerol + L-serine -> CMP + H+ + phosphatidylserine (ditetradec-7-enoyl, n-C14:1) in the cytosol. Phosphatidylserine syntase (n-C14:1), encoded by 6666666.58896.peg.2396.
- H+ + phosphatidylserine (ditetradec-7-enoyl, n-C14:1) -> CO2 + phosphatidylethanolamine (ditetradec-7-enoyl, n-C14:1) in the cytosol. Phosphatidylserine decarboxylase (n-C14:1), encoded by 6666666.58896.peg.2395.
- 1-hexadecanoyl-sn-glycerol 3-phosphate + Palmitoyl-ACP (n-C16:0ACP) -> acyl carrier protein + 1,2-dihexadecanoyl-sn-glycerol 3-phosphate in the cytosol. 1-hexadecanoyl-sn-glycerol 3-phosphate O-acyltransferase (n-C16:0) (EC 2.3.1.51), encoded by 6666666.58896.peg.259 or 6666666.58896.peg.4755.
- 1-hexadec-9-enoyl-sn-glycerol 3-phosphate + cis-hexadec-9-enoyl-[acyl-carrier protein] (n-C16:1) -> acyl carrier protein + 1,2-dihexadec-9-enoyl-sn-glycerol 3-phosphate in the cytosol. 1-hexadec-7-enoyl-sn-glycerol 3-phosphate O-acyltransferase (n-C16:1) (EC 2.3.1.51), encoded by 6666666.58896.peg.259 or 6666666.58896.peg.4755.
- CTP + H+ + 1,2-dihexadec-9-enoyl-sn-glycerol 3-phosphate -> CDP-1,2-dihexadec-9-enoylglycerol + Diphosphate in the cytosol. CDP-diacylglycerol synthetase (n-C16:1) (EC 2.7.7.41), encoded by 6666666.58896.peg.4756 or 6666666.58896.peg.4267.
- CDP-1,2-dihexadec-9-enoylglycerol + Glycerol 3-phosphate -> CMP + H+ + Phosphatidylglycerophosphate (dihexadec-9-enoyl, n-C16:1) in the cytosol. Phosphatidylglycerol synthase (n-C16:1) (EC 2.7.8.5), encoded by 6666666.58896.peg.4757 or 6666666.58896.peg.1623.
- H2O + Phosphatidylglycerophosphate (dihexadec-9-enoyl, n-C16:1) -> Phosphatidylglycerol (dihexadec-9-enoyl, n-C16:1) + phosphate in the cytosol. phosphatidylglycerol phosphate phosphatase (n-C16:1) (EC 3.1.3.27), encoded by 6666666.58896.peg.1625.
- CDP-1,2-dihexadec-9-enoylglycerol + L-serine -> CMP + H+ + phosphatidylserine (dihexadec-9-enoyl, n-C16:1) in the cytosol. Phosphatidylserine syntase (n-C16:1) (EC 2.7.8.8), encoded by 6666666.58896.peg.2396.
- H+ + phosphatidylserine (dihexadec-9-enoyl, n-C16:1) -> CO2 + phosphatidylethanolamine (dihexadec-9enoyl, n-C16:1) in the cytosol. Phosphatidylserine decarboxylase (n-C16:1) (EC 4.1.1.65), encoded by 6666666.58896.peg.2395.
- 1-octadecanoyl-sn-glycerol 3-phosphate + Octadecanoyl-ACP (n-C18:0ACP) -> acyl carrier protein + 1,2-dioctadecanoyl-sn-glycerol 3-phosphate in the cytosol. 1-octadecanoyl-sn-glycerol 3-phosphate O-acyltransferase (n-C18:0) (EC 2.3.1.51), encoded by 6666666.58896.peg.259 or 6666666.58896.peg.4755.
- 1-octadec-11-enoyl-sn-glycerol 3-phosphate + cis-octadec-11-enoyl-[acyl-carrier protein] (n-C18:1) -> acyl carrier protein + 1,2-dioctadec-11-enoyl-sn-glycerol 3-phosphate in the cytosol. 1-octadec-7-enoyl-sn-glycerol 3-phosphate O-acyltransferase (n-C18:1) (EC 2.3.1.51), encoded by 6666666.58896.peg.259 or 6666666.58896.peg.4755.
- CTP + H+ + 1,2-dioctadec-11-enoyl-sn-glycerol 3-phosphate -> CDP-1,2-dioctadec-11-enoylglycerol + Diphosphate in the cytosol. CDP-diacylglycerol synthetase (n-C18:1) (EC 2.7.7.41), encoded by 6666666.58896.peg.4756 or 6666666.58896.peg.4267.
- CDP-1,2-dioctadec-11-enoylglycerol + Glycerol 3-phosphate -> CMP + H+ + Phosphatidylglycerophosphate (dioctadec-11-enoyl, n-C18:1) in the cytosol. Phosphatidylglycerol synthase (n-C18:1) (EC 2.7.8.5), encoded by 6666666.58896.peg.4757 or 6666666.58896.peg.1623.
- H2O + Phosphatidylglycerophosphate (dioctadec-11-enoyl, n-C18:1) -> Phosphatidylglycerol (dioctadec-11-enoyl, n-C18:1) + phosphate in the cytosol. phosphatidylglycerol phosphate phosphatase (n-C18:1) (EC 3.1.3.27), encoded by 6666666.58896.peg.1625.
- CDP-1,2-dioctadec-11-enoylglycerol + L-serine -> CMP + H+ + phosphatidylserine (dioctadec-11-enoyl, n-C18:1) in the cytosol. Phosphatidylserine syntase (n-C18:1) (EC 2.7.8.8), encoded by 6666666.58896.peg.2396.
- H+ + phosphatidylserine (dioctadec-11-enoyl, n-C18:1) -> CO2 + phosphatidylethanolamine (dioctadec-11-enoyl, n-C18:1) in the cytosol. Phosphatidylserine decarboxylase (n-C18:1) (EC 4.1.1.65), encoded by 6666666.58896.peg.2395.
- sn-Glycero-3-phosphocholine + H2O -> Choline + Glycerol 3-phosphate + H+ in the cytosol. Glycerophosphodiester Phosphodiesterase (Glycerophosphocholine) (EC 3.1.4.2, 3.1.4.46), encoded by 6666666.58896.peg.578 or 6666666.58896.peg.463 or 6666666.58896.peg.211 or 6666666.58896.peg.5031 or 6666666.58896.peg.3379.
- Glycerol 3-phosphate + NAD+ <-> Dihydroxyacetone phosphate + H+ + NADH in the cytosol. Glycerol-3-Phosphate Dehydrogenase (NAD) (EC 1.1.1.8, 1.1.1.94), encoded by 6666666.58896.peg.2281.
- Dihydroxyacetone phosphate + H2O -> glycerone + phosphate in the cytosol. Alkaline Phosphatase (EC 3.1.3, 3.1.3.1, 3.1.3.2), encoded by 6666666.58896.peg.3955 or 6666666.58896.peg.34 or 6666666.58896.peg.4652.
- Glycerol 3-phosphate + NADP+ <-> Dihydroxyacetone phosphate + H+ + NADPH in the cytosol. glycerol-3-phosphate dehydrogenase (NADP) (EC 1.1.1.94), encoded by 6666666.58896.peg.2281.
- sn-Glycero-3-phosphoethanolamine + H2O -> Ethanolamine + Glycerol 3-phosphate + H+ in the cytosol. Glycerophosphodiester phosphodiesterase (Glycerophosphoethanolamine) (EC 3.1.4.2, 3.1.4.46), encoded by 6666666.58896.peg.578 or 6666666.58896.peg.463 or 6666666.58896.peg.211 or 6666666.58896.peg.5031 or 6666666.58896.peg.3379.
- Glycerophosphoglycerol + H2O -> Glycerol 3-phosphate + Glycerol + H+ in the cytosol. Glycerophosphodiester phosphodiesterase (Glycerophosphoglycerol) (EC 3.1.4.46), encoded by 6666666.58896.peg.578 or 6666666.58896.peg.463 or 6666666.58896.peg.211 or 6666666.58896.peg.5031 or 6666666.58896.peg.3379.

Genes: 6666666.58896.peg.833, 6666666.58896.peg.259, 6666666.58896.peg.4755, 6666666.58896.peg.3955, 6666666.58896.peg.34, 6666666.58896.peg.4652, 6666666.58896.peg.2198, 6666666.58896.peg.2548, 6666666.58896.peg.4237, 6666666.58896.peg.4756, 6666666.58896.peg.4267, 6666666.58896.peg.2281, 6666666.58896.peg.578, 6666666.58896.peg.463, 6666666.58896.peg.211, 6666666.58896.peg.5031, 6666666.58896.peg.3379, 6666666.58896.peg.1625, 6666666.58896.peg.4757, 6666666.58896.peg.1623, 6666666.58896.peg.2395, 6666666.58896.peg.2396

Subsystem: Glycerophospholipid metabolism